Pentose phosphate pathway in Ligilactobacillus salivarius
Subsystem of Lactobacillus salivarius GJ-24 (Tjmoutinho/Lactobacillus), a genome-scale metabolic model of Ligilactobacillus salivarius. It holds 13 reactions and 12 genes.
The model file names no subsystems; reactions are grouped by the subsystem or pathway that their identifiers have in BiGG, VMH, KEGG or MetaCyc, so a group may be only a fragment of its pathway.

- ATP + D-Ribose <-> ADP + H+ + ribose-5-phosphate in the cytosol. ATP:D-ribose 5-phosphotransferase (EC 2.7.1.15), encoded by 1041521_._3_._peg_._1534.
- ATP + ribose-5-phosphate <-> AMP + H+ + PRPP in the cytosol. ATP:D-ribose-5-phosphate diphosphotransferase (EC 2.7.6.1), encoded by 1041521_._3_._peg_._1641 or 1041521_._3_._peg_._375.
- Ribose 1-phosphate <-> ribose-5-phosphate in the cytosol. D-Ribose 1,5-phosphomutase (EC 5.4.2.2, 5.4.2.7), encoded by 1041521_._3_._peg_._724.
- ATP + 2-keto-3-deoxygluconate <-> ADP + H+ + 2-Keto-3-deoxy-6-phosphogluconate in the cytosol. ATP:2-dehydro-3-deoxy-D-gluconate 6-phosphotransferase (EC 2.7.1.178, 2.7.1.45), encoded by 1041521_._3_._peg_._400.
- ATP + Glycerate <-> ADP + H+ + 2-Phospho-D-glycerate in the cytosol. ATP:(R)-glycerate 2-phosphotransferase (EC 2.7.1.-, 2.7.1.165, 2.7.1.31), encoded by 1041521_._3_._peg_._329.
- ADP + H+ + deoxyribose-5-phosphate <-> ATP + Thyminose in the cytosol. Deoxyribokinase (EC 2.7.1.15), encoded by 1041521_._3_._peg_._1534.
- NADP + beta-D-Glucose 6-phosphate <-> NADPH + H+ + 6-phospho-D-glucono-1-5-lactone in the cytosol. beta-D-Glucose-6-phosphate:NADP+ 1-oxoreductase (EC 1.1.1.49), encoded by 1041521_._3_._peg_._1496.
- H2O + 6-phospho-D-glucono-1-5-lactone -> H+ + 6-Phospho-D-gluconate in the cytosol. 6-Phospho-D-glucono-1,5-lactone lactonohydrolase (EC 3.1.1.31), encoded by 1041521_._3_._peg_._847.
- NADP + 6-Phospho-D-gluconate -> NADPH + CO2 + D-Ribulose5-phosphate in the cytosol. 6-Phospho-D-gluconate:NADP+ 2-oxidoreductase (decarboxylating) (EC 1.1.1.351, 1.1.1.44), encoded by 1041521_._3_._peg_._1240.
- D-Ribulose5-phosphate <-> D-Xylulose5-phosphate in the cytosol. D-Ribulose-5-phosphate 3-epimerase (EC 5.1.3.1), encoded by 1041521_._3_._peg_._1865 or 1041521_._3_._peg_._413.
- Phosphate + D-Xylulose5-phosphate -> H2O + Glyceraldehyde3-phosphate + Acetylphosphate in the cytosol. D-Xylulose 5-phosphate D-glyceraldehyde-3-phosphate-lyase (adding phosphate; acetyl-phosphate-forming) (EC 4.1.2.22, 4.1.2.9), encoded by 1041521_._3_._peg_._478.
- Glyceraldehyde3-phosphate + Sedoheptulose7-phosphate -> ribose-5-phosphate + D-Xylulose5-phosphate in the cytosol. Sedoheptulose-7-phosphate:D-glyceraldehyde-3-phosphate glycolaldehyde transferase (EC 2.2.1.1), no gene assigned.
- D-Ribulose5-phosphate -> ribose-5-phosphate in the cytosol. D-ribose-5-phosphate aldose-ketose-isomerase (EC 5.3.1.6), no gene assigned.

Genes: 1041521_._3_._peg_._1534, 1041521_._3_._peg_._400, 1041521_._3_._peg_._1865, 1041521_._3_._peg_._413, 1041521_._3_._peg_._329, 1041521_._3_._peg_._847, 1041521_._3_._peg_._1641, 1041521_._3_._peg_._375, 1041521_._3_._peg_._1240, 1041521_._3_._peg_._478, 1041521_._3_._peg_._1496, 1041521_._3_._peg_._724